De Novo Triacylglycerol Biosynthesis TG(22:0/20:2(11Z,14Z)/18:3(6Z,9Z,12Z)) (PW162950)

Organism: Bos taurus
Category: Metabolic
Propagated by homology from PW037116

Summary:
A triglyceride (TG, triacylglycerol, TAG, or triacylglyceride) is an ester derived from glycerol and three fatty acids. Triglycerides are the main constituents of body fat in humans and other animals, as well as vegetable fat. They are also present in the blood to enable the bidirectional transference of adipose fat and blood glucose from the liver, and are a major component of human skin oils. (Wikipedia) De novo biosynthesis of triglycerides is also known as the phosphatidic acid pathway, and it is mainly associated with the liver and adipose tissue. All membrane-localized enzymes are coloured dark green in the image. First, dihydroxyacetone phosphate (or glycerone phosphate) from glycolysis is used by the cytosolic enzyme glycerol-3-phosphate dehydrogenase [NAD(+)] to synthesize sn-glycerol 3-phosphate. Second, the mitochondrial outer membrane enzyme glycerol-3-phosphate acyltransferase esterifies an acyl-group to the sn-1 position of sn-glycerol 3-phosphate to form 1-acyl-sn-glycerol 3-phosphate (lysophosphatidic acid or LPA). The next three steps are localized to the endoplasmic reticulum membrane. The enzyme 1-acyl-sn-glycerol-3-phosphate acyltransferase converts LPA into phosphatidic acid (1,2-diacyl-sn-glycerol 3-phosphate) by esterifying an acyl-group to the sn-2 position of the glycerol backbone. Next, magnesium-dependent phosphatidate phosphatase catalyzes the conversion of phosphatidic acid into diacylglycerol. Last, the enzyme diacylglycerol O-acyltransferase synthesizes triacylglycerol from diacylglycerol and a fatty acyl-CoA.

Reactions among these elements:
1. Dihydroxyacetone phosphate + NADH => Glycerol 3-phosphate + NAD; enzyme: Glycerol-3-phosphate dehydrogenase [NAD(+)], cytoplasmic (GPD1)
2. Docosanoyl-CoA + Glycerol 3-phosphate => Coenzyme A + LysoPA(22:0/0:0); enzyme: Glycerol-3-phosphate acyltransferase (GNPAT)
3. LysoPA(22:0/0:0) + Eicosadienoyl-CoA => Coenzyme A + PA(22:0/20:2(11Z,14Z)); enzyme: 1-Acyl-sn-glycerol-3-phosphate acyltransferase
4. PA(22:0/20:2(11Z,14Z)) + Water => DG(22:0/20:2(11Z,14Z)/0:0) + Phosphate; enzyme: Phosphatidate phosphatase
5. DG(22:0/20:2(11Z,14Z)/0:0) + γ-Linolenoyl-CoA => TG(22:0/20:2(11Z,14Z)/18:3(6Z,9Z,12Z)) + Coenzyme A; enzyme: Diacylglycerol O-acyltransferase

Proteins:
Glycerol-3-phosphate dehydrogenase [NAD(+)], cytoplasmic (GPD1, Q5EA88)

Metabolites:
Coenzyme A; DG(22:0/20:2(11Z,14Z)/0:0); Dihydroxyacetone phosphate; Docosanoyl-CoA; Eicosadienoyl-CoA; Glycerol 3-phosphate; Hydrogen Ion; LysoPA(22:0/0:0); NAD; NADH; PA(22:0/20:2(11Z,14Z)); Phosphate; TG(22:0/20:2(11Z,14Z)/18:3(6Z,9Z,12Z)); Water; γ-Linolenoyl-CoA